GCA_013304445.1 (dienerlab/2026_strain_course): 2,5-xylenol and 3,5-xylenol degradation
Organism: an organism or community that the file does not name
11 reactions and 5 genes.

1. 4-Hydroxybenzaldehyde:NADP+ oxidoreductase (rxn00958_c0), EC 1.2.1.96
   H2O + NADP + p-Hydroxybenzaldehyde <-> 2 H+ + NADPH + 4-Hydroxybenzoate  (cytosol)
   Genes: JAAITA010000005_1_72

2. benzaldehyde:NADP+ oxidoreductase (rxn01033_c0), EC 1.2.1.7
   H2O + NADP + Benzaldehyde <-> 2 H+ + NADPH + Benzoate  (cytosol)
   Genes: JAAITA010000005_1_72

3. Phenylethylalcohol:NAD+ oxidoreductase (rxn01902_c0), EC 1.1.1.1
   NAD + 2-phenylethanol <-> H+ + NADH + alpha-Tolualdehyde  (cytosol)
   Genes: JAAITA010000002_1_121 or JAAITA010000003_1_87 or JAAITA010000025_1_12

4. (R)-2-Methylmalate hydro-lyase (rxn02749_c0), EC 4.2.1.35
   D-Citramalate <-> H2O + Citraconate  (cytosol)
   Genes: JAAITA010000016_1_30

5. 4-Hydroxyphenylethanol:NAD+ oxidoreductase (rxn02996_c0), EC 1.1.1.1
   NAD + Tyrosol <-> H+ + NADH + 4-Hydroxyphenylacetaldehyde  (cytosol)
   Genes: JAAITA010000002_1_121 or JAAITA010000003_1_87 or JAAITA010000025_1_12

6. p-Methylbenzaldehyde:NADP+ oxidoreductase (rxn03601_c0), EC 1.2.1.7
   H2O + NADP + p-Tolualdehyde <-> 2 H+ + NADPH + Toluate  (cytosol)
   Genes: JAAITA010000005_1_72

7. Benzaldehyde dehydrogenase (rxn12782_c0), EC 1.2.1.7
   H2O + NAD + p-Tolualdehyde <-> 2 H+ + NADH + Toluate  (cytosol)
   Genes: JAAITA010000005_1_72

8. rxn03934 (rxn03934_c0), EC 1.2.1.7
   H2O + NADP + o-Tolualdehyde <-> 2 H+ + NADPH + o-Toluate  (cytosol)
   Genes: JAAITA010000005_1_72

9. rxn03935 (rxn03935_c0), EC 1.2.1.7
   H2O + NADP + m-Tolualdehyde <-> 2 H+ + NADPH + m-toluate  (cytosol)
   Genes: JAAITA010000005_1_72

10. Benzaldehyde dehydrogenase (rxn12781_c0), EC 1.2.1.7
   H2O + NAD + m-Tolualdehyde <-> 2 H+ + NADH + m-toluate  (cytosol)
   Genes: JAAITA010000005_1_72

11. 3-hydroxybenzaldehyde:NADP+ oxidoreductase (rxn07481_c0), EC 1.2.1.7
   H2O + NADP + 3-Hydroxybenzaldehyde <-> 2 H+ + NADPH + 3-Hydroxybenzoate  (cytosol)
   Genes: JAAITA010000005_1_72